A KEGG organism pathway
Organism: Streptococcus dysgalactiae subsp. equisimilis ATCC 12394 (Prokaryotes > Bacteria > Bacilli > Streptococcus)
Derived from the reference map by orthology, which does not show that the pathway is active here.

[Reaction sequence 1]
1. Dimethylallyl diphosphate + Isopentenyl diphosphate => Geranyl diphosphate. Dimethylallyl diphosphate + Isopentenyl diphosphate <=> Diphosphate + Geranyl diphosphate (R01658, EC 2.5.1.1). Catalysed by geranylgeranyl diphosphate synthase, type II: SDE12394_07735.
2. Geranyl diphosphate + Isopentenyl diphosphate => trans,trans-Farnesyl diphosphate. Geranyl diphosphate + Isopentenyl diphosphate <=> Diphosphate + trans,trans-Farnesyl diphosphate (R02003, EC 2.5.1.10). Catalysed by geranylgeranyl diphosphate synthase, type II: SDE12394_07735.
3. trans,trans-Farnesyl diphosphate + Isopentenyl diphosphate => Geranylgeranyl diphosphate. trans,trans-Farnesyl diphosphate + Isopentenyl diphosphate <=> Diphosphate + Geranylgeranyl diphosphate (R02061, EC 2.5.1.29). Catalysed by geranylgeranyl diphosphate synthase, type II: SDE12394_07735.

[Reaction sequence 2 (genes listed for only part of it)]
1. Acetyl-CoA <=> Acetoacetyl-CoA. 2 Acetyl-CoA <=> CoA + Acetoacetyl-CoA (R00238, EC 2.3.1.9). Catalysed by acetyl-CoA C-acetyltransferase: SDE12394_08505.
2. Acetoacetyl-CoA + Acetyl-CoA => (S)-3-Hydroxy-3-methylglutaryl-CoA. (S)-3-Hydroxy-3-methylglutaryl-CoA + CoA <=> Acetyl-CoA + H2O + Acetoacetyl-CoA (R01978, EC 2.3.3.10). Catalysed by hydroxymethylglutaryl-CoA synthase: SDE12394_04515.
3. (S)-3-Hydroxy-3-methylglutaryl-CoA => (R)-Mevalonate. Reaction R02082. No gene is listed for this step.
4. (R)-Mevalonate => (R)-5-Phosphomevalonate. ATP + (R)-Mevalonate <=> ADP + (R)-5-Phosphomevalonate (R02245, EC 2.7.1.36). Catalysed by mevalonate kinase: SDE12394_04455.
5. (R)-5-Phosphomevalonate => (R)-5-Diphosphomevalonate. ATP + (R)-5-Phosphomevalonate <=> ADP + (R)-5-Diphosphomevalonate (R03245, EC 2.7.4.2). Catalysed by phosphomevalonate kinase: SDE12394_04470.
6. (R)-5-Diphosphomevalonate => Isopentenyl diphosphate. ATP + (R)-5-Diphosphomevalonate <=> ADP + Orthophosphate + Isopentenyl diphosphate + CO2 (R01121, EC 4.1.1.33). Catalysed by diphosphomevalonate decarboxylase: SDE12394_04460.
7. Isopentenyl diphosphate <=> Dimethylallyl diphosphate (R01123, EC 5.3.3.2). Catalysed by isopentenyl-diphosphate Delta-isomerase: SDE12394_04475.

[Further reactions]
(S)-3-Hydroxy-3-methylglutaryl-CoA <=> (R)-Mevalonate. (R)-Mevalonate + CoA + 2 NAD+ <=> (S)-3-Hydroxy-3-methylglutaryl-CoA + 2 NADH + 2 H+ (R02081, EC 1.1.1.88). Catalysed by hydroxymethylglutaryl-CoA reductase: SDE12394_04510.
4-(Cytidine 5'-diphospho)-2-C-methyl-D-erythritol => 2-Phospho-4-(cytidine 5'-diphospho)-2-C-methyl-D-erythritol. 4-(Cytidine 5'-diphospho)-2-C-methyl-D-erythritol + ATP <=> 2-Phospho-4-(cytidine 5'-diphospho)-2-C-methyl-D-erythritol + ADP (R05634, EC 2.7.1.148). Catalysed by 4-diphosphocytidyl-2-C-methyl-D-erythritol kinase: ipk (SDE12394_00460).
trans,trans-Farnesyl diphosphate => di-trans,poly-cis-Undecaprenyl diphosphate. trans,trans-Farnesyl diphosphate + 8 Isopentenyl diphosphate <=> di-trans,poly-cis-Undecaprenyl diphosphate + 8 Diphosphate (R06447, EC 2.5.1.31). Catalysed by undecaprenyl diphosphate synthase: SDE12394_01060.

Name of this pathway: Terpenoid backbone biosynthesis - Streptococcus dysgalactiae subsp. equisimilis ATCC 12394
KEGG pathway sdg00900
Class: Metabolism > Metabolism of terpenoids and polyketides

[Modules complete in this genome]
C10-C20 isoprenoid biosynthesis, bacteria (M00364)
